Nucleotides in an organism or community that the file does not name
Subsystem of P3_F8 (Mvgnu/glyclact), a genome-scale metabolic model of an organism or community that the file does not name. It holds 4 reactions and 1 gene.
The model file names no subsystems; reactions are grouped by the subsystem or pathway that their identifiers have in BiGG, VMH, KEGG or MetaCyc, so a group may be only a fragment of its pathway.

1. ADPglucose diphosphatase (ADPGLC), EC 3.6.1.13, 3.6.1.21, 3.6.1.9
   ADPglucose + H2O -> AMP + D-Glucose 1-phosphate + 2 H+  (cytosol)

2. Adenylate kinase (CPK1)
   CMP + CTP <-> 2 CDP  (cytosol)
   Genes: PALJNNCD_00641

3. Adenylate kinase (CYTK2_1)
   CTP + DCMP <-> CDP + DCDP  (cytosol)
   Genes: PALJNNCD_00641

4. Nucleoside-diphosphate kinase (ATP dIDP) (NDPK10), EC 2.7.4.6
   ATP + DIDP; 2'-deoxyinosine-5'-diphosphate(3-) <-> ADP + DITP(4-)  (cytosol)